Tyrosine metabolism in Deinococcus hopiensis
Subsystem of 309885.0 (lanl/friendlyNets), a genome-scale metabolic model of Deinococcus hopiensis. It holds 6 reactions and 6 genes.
The model file names no subsystems; reactions are grouped by the subsystem or pathway that their identifiers have in BiGG, VMH, KEGG or MetaCyc, so a group may be only a fragment of its pathway.

1. rxn01203, EC 4.1.2.-
   2,4-Dihydroxyhept-2-enedioate -> Pyruvate + 4-Oxobutanoate  (cytosol)
   Genes: SMB80394.1 or SMB81916.1

2. 3,4-Dihydroxyphenylacetate:oxygen 2,3-oxidoreductase (decyclizing), EC 1.13.11.15
   Homoprotocatechuate + O2 -> 5-Carboxymethyl-2-hydroxymuconic semialdehyde + H+  (cytosol)
   Genes: SMB80388.1

3. 5-carboxymethyl-2-hydroxymuconic-semialdehyde:NAD+ oxidoreductase, EC 1.1.1.312, 1.2.1.45, 1.2.1.60
   H2O + NAD + 5-Carboxymethyl-2-hydroxymuconic semialdehyde -> 5-Carboxymethyl-2-hydroxymuconate + NADH + 2 H+  (cytosol)
   Genes: SMB80374.1

4. rxn02883, EC 4.2.1.-
   2,4-Dihydroxyhept-2-enedioate -> H2O + 2-Oxohept-3-enedioate  (cytosol)
   Genes: SMB80391.1

5. 5-Oxopent-3-ene-1,2,5-tricarboxylate carboxy-lyase, EC 4.1.1.68
   5-Carboxy-2-oxohept-3-enedioate + H+ -> CO2 + 2-Hydroxyhepta-2,4-dienedioate  (cytosol)
   Genes: SMB80370.1 or SMB80370.1

6. rxn02885, EC 5.3.2.M1, 5.3.3.-
   2-Hydroxyhepta-2,4-dienedioate -> 2-Oxohept-3-enedioate  (cytosol)
   Genes: SMB80370.1